One subsystem of Path2Models BMID000000141602, a genome-scale metabolic model of Chloroflexus aggregans (strain MD-66 / DSM 9485): 10 reactions and 10 genes.
The model assigns no subsystems; reactions are grouped by the KEGG pathway of their KEGG reaction, so a group may be only a fragment of its pathway. Arrows are two-way because the pipeline did not curate directions.

- 2 H(+) + 3 H2O + 3 NADP(+) + hydrogen selenide <=> 5 H(+) + selenous acid + 3 NADPH in the intracellular. Hydrogen selenide:NADP+ oxidoreductase (EC 1.8.1.2, 1.8.1.9), encoded by Cagg_0128 or Cagg_2685.
- H(+) + L-alanine zwitterion + an oxidized electron acceptor + hydrogen selenide <=> AH2 + L-selenocysteine zwitterion in the intracellular. L-selenocysteine selenide-lyase (L-alanine-forming) (EC 4.4.1.16), encoded by Cagg_0958 or MetaCyc_GHS8_967_MONOMER.
- H(+) + O-phosphonato-L-homoserine(2-) + L-selenocysteine zwitterion <=> H(+) + L-selenocystathionine + phosphate in the intracellular. O-phosphorylhomoserine:selenocysteine Se-(3-amino-3-carboxypropyl)transferase (EC 2.5.1.-, 2.5.1.48), encoded by Cagg_1581 or Cagg_1948.
- H(+) + L-selenocystathionine + succinate(2-) <=> L-selenocysteine zwitterion + O-succinyl-L-homoserinate(1-) in the intracellular. O4-succinyl-L-homoserine:L-selenocysteine Se-(3-amino-3-carboxypropyl)transferase (EC 2.5.1.48), encoded by Cagg_1581 or Cagg_1948.
- 2 H(+) + selenic acid + ATP <=> 2 H(+) + diphosphate(3-) + adenosine 5'-phosphoselenate in the intracellular. ATP:selenate adenylyltransferase (EC 2.7.7.4), encoded by Cagg_1550.
- diphosphate(3-) + AMP + Sem-tRNA(Met) <=> L-selenomethionine + ATP + tRNA(Met) in the intracellular. Selenomethionine:tRNAMet ligase (AMP-forming) (EC 6.1.1.10), encoded by Cagg_0976.
- NH4(+) + 2-oxobutanoate + methylselenol <=> L-selenomethionine + H2O in the intracellular. Selenomethionine methanethiol-lyase (deaminating) (EC 4.4.1.1, 4.4.1.11), encoded by Cagg_0621.
- 5 H(+) + L-selenomethionine + tetrahydropteroyltri-L-glutamate(4-) <=> 5 H(+) + selenohomocysteine + 5-methyltetrahydropteroyltri-L-glutamate(4-) in the intracellular. 5-methyltetrahydropteroyltri-L-glutamate:L-selenohomocysteine Se-methyltransferase (EC 2.1.1.13, 2.1.1.14), encoded by Cagg_0032.
- H2O + Se-methyl-L-selenocysteine zwitterion <=> NH4(+) + pyruvate + methylselenol in the intracellular. Se-methyl-L-selenocysteine methaneselenol-lyase (deaminating; pyruvate-forming) (EC 4.4.1.16), encoded by Cagg_0958.
- 2 H2O + 2 NADP(+) + methylselenol <=> 2 H(+) + Methylselenic acid + 2 NADPH in the intracellular. methaneselenol:NADP+ oxidoreductase (EC 1.8.1.9), encoded by Cagg_0128 or Cagg_2685.

Subsystem: Selenocompound metabolism